Cardiolipin Biosynthesis CL(14:0/17:0/20:0/a-25:0) (SMP0200376, PW202069)

Organism: Homo sapiens
Category: Metabolic

Description:
Cardiolipin (CL) is an important component of the inner mitochondrial membrane where it constitutes about 20% of the total lipid composition. It is essential for the optimal function of numerous enzymes that are involved in mitochondrial energy metabolism (Wikipedia). Cardiolipin biosynthesis occurs mainly in the mitochondria, but there also exists an alternative synthesis route for CDP-diacylglycerol that takes place in the endoplasmic reticulum. This second route may supplement this pathway. All membrane-localized enzymes are coloured dark green in the image. First, dihydroxyacetone phosphate (or glycerone phosphate) from glycolysis is used by the cytosolic enzyme glycerol-3-phosphate dehydrogenase [NAD(+)] to synthesize sn-glycerol 3-phosphate. Second, the mitochondrial outer membrane enzyme glycerol-3-phosphate acyltransferase esterifies an acyl-group to the sn-1 position of sn-glycerol 3-phosphate to form 1-acyl-sn-glycerol 3-phosphate (lysophosphatidic acid or LPA). Third, the enzyme 1-acyl-sn-glycerol-3-phosphate acyltransferase converts LPA into phosphatidic acid (PA or 1,2-diacyl-sn-glycerol 3-phosphate) by esterifying an acyl-group to the sn-2 position of the glycerol backbone. PA is then transferred to the inner mitochondrial membrane to continue cardiolipin synthesis. Fourth, magnesium-dependent phosphatidate cytidylyltransferase catalyzes the conversion of PA into CDP-diacylglycerol. Fifth, CDP-diacylglycerol--glycerol-3-phosphate 3-phosphatidyltransferase synthesizes phosphatidylglycerophosphate (PGP). Sixth, phosphatidylglycerophosphatase and protein-tyrosine phosphatase dephosphorylates PGP to form phosphatidylglycerol (PG). Last, cardiolipin synthase catalyzes the synthesis of cardiolipin by transferring a phosphatidyl group from a second CDP-diacylglycerol to PG. It requires a divalent metal cation cofactor.

References:
PMID 16678169, PMID 21173190, PMID 22409430, PMID 16460752, PMID 24549054, PMID 7772607, PMID 14702039, PMID 17974005